Tyrosine metabolism in Sphingomonas sp. Leaf357
Subsystem of Sphingomonas_sp__Leaf357_SEED_model (roschlec/phdproject), a genome-scale metabolic model of Sphingomonas sp. Leaf357. It holds 5 reactions and 6 genes.
The model file names no subsystems; reactions are grouped by the subsystem or pathway that their identifiers have in BiGG, VMH, KEGG or MetaCyc, so a group may be only a fragment of its pathway.

1. Homogentisate:oxygen 1,2-oxidoreductase (decyclizing) (rxn01825_c0), EC 1.13.11.5
   O2 + Homogentisate ⇌ H+ + 4-Maleylacetoacetate  (cytosol_0)
   Genes: fig|1736350.4.peg.3614

2. L tyrosine carboxy lyase tyramine forming (rxn00529_c0), EC 4.1.1.25, 4.1.1.28
   H+ + L-Tyrosine → CO2 + Tyramine  (cytosol_0)
   Genes: fig|1736350.4.peg.685

3. 3 4 Dihydroxy L phenylalanine carboxy lyase (rxn01499_c0), EC 4.1.1.25, 4.1.1.28
   H+ + L-Dopa ⇌ CO2 + Dopamine  (cytosol_0)
   Genes: fig|1736350.4.peg.685

4. Gentisate:oxygen 1,2-oxidoreductase (decyclizing) (rxn01919_c0), EC 1.13.11.4
   O2 + Gentisate ⇌ H+ + Maleylpyruvate  (cytosol_0)
   Genes: fig|1736350.4.peg.2567

5. 3,4-Dihydroxyphenylethyleneglycol:NAD+ oxidoreductase (rxn03333_c0), EC 1.1.1.1
   NAD + 3,4-Dihydroxyphenylethyleneglycol ⇌ NADH + H+ + 3,4-Dihydroxymandelaldehyde  (cytosol_0)
   Genes: fig|1736350.4.peg.2039 or fig|1736350.4.peg.1528 or fig|1736350.4.peg.981

Genes: fig|1736350.4.peg.3614, fig|1736350.4.peg.685, fig|1736350.4.peg.2567, fig|1736350.4.peg.2039, fig|1736350.4.peg.1528, fig|1736350.4.peg.981